KBase model GCF_000026505.1: Pentose and glucuronate interconversions
Organism: Lacticaseibacillus rhamnosus GG
8 reactions and 9 genes.
The model file names no subsystems; reactions are grouped by the subsystem or pathway that their identifiers have in BiGG, VMH, KEGG or MetaCyc, so a group may be only a fragment of its pathway.

reaction | equation | compartment | EC | gene rule | PMID
rxn01199_c0: ATP:D-xylulose 5-phosphotransferase | ATP + D-Lyxulose ⇌ ADP + H+ + D-Xylulose5-phosphate | cytosol | 2.7.1.17 | LGG_RS13115 and LGG_RS00955 | -
rxn04082_c0: L-ribulose-5-phosphate 4-epimerase | L-ribulose-5-phosphate ⇌ D-Xylulose5-phosphate | cytosol | 5.1.3.4 | LGG_RS13025 | -
rxn00213_c0: UTP:alpha-D-glucose-1-phosphate uridylyltransferase | UTP + Glucose-1-phosphate ⇌ PPi + UDP-glucose | cytosol | 2.7.7.9 | LGG_RS05080 | -
rxn01390_c0: ATP:L-xylulose 1-phosphotransferase | ATP + L-Lyxulose ⇌ ADP + H+ + L-Xylulose 1-phosphate | cytosol | 2.7.1.5 | LGG_RS12835 and LGG_RS12860 | -
rxn01775_c0: D-Mannonate:NAD+ 5-oxidoreductase | NAD + D-Mannonate ⇌ NADH + H+ + D-Fructuronate | cytosol | 1.1.1.57 | LGG_RS00285 | -
rxn01291_c0: L-Arabitol:NADP+ 1-oxidoreductase | NADP + L-Lyxitol ⇌ NADPH + H+ + L-Arabinose | cytosol | 1.1.1.21 | LGG_RS01260 | -
rxn03885_c0: D-mannonate hydro-lyase | D-Mannonate → H2O + 2-keto-3-deoxygluconate | cytosol | 4.2.1.8 | LGG_RS00280 | -
rxn00196_c0: 2,5-dioxopentanoate:NADP+ 5-oxidoreductase | H2O + NADP + 2,5-Dioxopentanoate → NADPH + 2-Oxoglutarate + 2 H+ | cytosol | 1.2.1.26, 1.2.1.3 | - | -

Genes: LGG_RS13115, LGG_RS00955, LGG_RS13025, LGG_RS05080, LGG_RS12835, LGG_RS12860, LGG_RS00285, LGG_RS01260, LGG_RS00280